Steroid metabolism in Salmonella enterica subsp enterica serovar Agona str 02 O 05
Subsystem of AGORA2 Salmonella enterica subsp enterica serovar Agona str 02 O 05, a genome-scale metabolic model of Salmonella enterica subsp enterica serovar Agona str 02 O 05, version 2.01. It holds 4 reactions and 6 genes.

1. 3alpha,7alpha,24-trihydroxy-5beta-cholestanoyl-CoA oxidoreductase (NAD) (CE5166OR)
   25(S)-trihydroxycoprostanoyl-CoA + NAD+ <=> 3a,7a-Dihydroxy-5b-24-oxocholestanoyl-CoA + H+ + NADH  (cytosol)
   Genes: SA02_RS18515 or SA02_RS13465

2. cholesterol ester acylhydrolase (CHEAH)
   H2O + cholesterol ester <=> R total 2 position + cholesterol + H+  (cytosol)
   Genes: WP_000210991.1

3. 11-Deoxycorticosterone ketol-isomerase (DOCTNKI)
   11-deoxycorticosterone <=> 20-Hydroxy-3-oxopregn-4-en-21-al  (cytosol)
   Genes: SA02_RS24295 or WP_000724126.1

4. Steryl-Sulfatase (STS1), EC 3.1.6.2
   3beta-hydroxyandrost-5-en-17-one 3-sulfate(1-) + H2O => 3beta-hydroxyandrost-5-en-17-one + H+ + sulfate  (cytosol)
   Genes: SA02_RS15090

Genes: SA02_RS18515, SA02_RS13465, WP_000210991.1, SA02_RS24295, WP_000724126.1, SA02_RS15090